One subsystem of Gut microbiome atlas model msp_1107, a genome-scale metabolic model of [Bacteroides] sp. CAG:1060 (metagenomic species pangenome msp_1107): 10 reactions.
The model file names no subsystems; reactions are grouped by the subsystem or pathway that their identifiers have in BiGG, VMH, KEGG or MetaCyc, so a group may be only a fragment of its pathway.

1. 1-Deoxy-D-xylulose-5-phosphate pyruvate-lyase (carboxylating), EC 2.2.1.7
   Pyruvate + H+ + Glyceraldehyde3-phosphate -> CO2 + 1-deoxy-D-xylulose5-phosphate  (cytosol)

2. L-cysteine:[ThiI] sulfurtransferase, EC 2.8.1.7
   L-Cysteine + C15811 <-> L-Alanine + C15812  (cytosol)

3. Thiamin diphosphate phosphohydrolase, EC 3.6.1.15
   H2O + TPP -> Phosphate + H+ + Thiamine phosphate  (cytosol)

4. ATP:thiamin-phosphate phosphotransferase, EC 2.7.4.16
   ATP + Thiamine phosphate <-> ADP + TPP  (cytosol)

5. thiamin phosphatase, extracellular, EC 3.1.3.-, 3.1.3.2
   H2O + Thiamine phosphate -> Phosphate + H+ + Thiamin  (cytosol)

6. Thiamin hydrolase, EC 3.5.99.2
   H2O + Thiamin -> H+ + Toxopyrimidine + 4-Methyl-5--2-hydroxyethyl-thiazole  (cytosol)

7. ATP:4-amino-5-hydroxymethyl-2-methylpyrimidine 5-phosphotransferase, EC 2.7.1.49
   ATP + Toxopyrimidine -> ADP + 4-Amino-5-phosphomethyl-2-methylpyrimidine  (cytosol)

8. ATP:4-amino-2-methyl-5-phosphomethylpyrimidine phosphotransferase, EC 2.7.4.7
   ATP + 4-Amino-5-phosphomethyl-2-methylpyrimidine <-> ADP + 4-Amino-2-methyl-5-diphosphomethylpyrimidine  (cytosol)

9. 2-Methyl-4-amino-5-hydroxymethylpyrimidine-diphosphate:4-methyl-5-, EC 2.5.1.3
   H+ + 4-Methyl-5--2-phosphoethyl-thiazole + 4-Amino-2-methyl-5-diphosphomethylpyrimidine <-> PPi + Thiamine phosphate  (cytosol)

10. ATP:4-methyl-5-(2-hydroxyethyl)-thiazole 2-phosphotransferase, EC 2.7.1.50
   ATP + 4-Methyl-5--2-hydroxyethyl-thiazole -> ADP + 4-Methyl-5--2-phosphoethyl-thiazole  (cytosol)

Subsystem: Thiamine metabolism